One subsystem of blankName (saracardoso/Metabolic_Models), a genome-scale metabolic model of Homo sapiens: 33 reactions and 47 genes.

reaction | equation | compartment | EC | gene rule | PMID
MAR01568 | acetaldehyde + H2O + NAD+ -> acetate + 2 H+ + NADH | cytosol | 1.2.1.4, 1.2.1.5 | ALDH3B1 or ALDH3A1 or ALDH3B2 or ALDH1A3 | 11790142, 2060039, 2549038, 4387261, 8155713, 8328987 Closed in the default model.
MAR04087 | malate + NAD+ -> CO2 + NADH + pyruvate | mitochondria | 1.1.1.38, 1.1.1.39 | ME2 or ME3 | 15989682, 16171388, 4407365, 4778267, 7757881, 8106447 Closed in the default model.
MAR04143 | ATP + HCO3- + pyruvate -> ADP + H+ + OAA + Pi | mitochondria | 6.4.1.1 | PC | 12437512, 7918683
MAR04103 | GTP + OAA -> CO2 + GDP + PEP | mitochondria | 4.1.1.32 | PCK2 | 11851336, 14505680, 728402, 8325643, 8645161
MAR04280 | H+ + NADH + pyruvate <-> L-lactate + NAD+ | mitochondria | 1.1.1.27 | LDHB or LDHA or UEVLD or LDHC or LDHAL6A or LDHAL6B | 12042361, 17045662, 7449128, 9927705, 18253497
MAR04089 | malate + NADP+ -> CO2 + NADPH + pyruvate | cytosol | 1.1.1.38, 1.1.1.40 | RWDD2A or ME1 | 15989682, 16171388, 1935931, 4407365, 4778267, 7757881, 8106447 Closed in the default model.
MAR08512 | D-lactate + NAD+ <-> H+ + NADH + pyruvate | cytosol | 1.1.2.4 | LDHD | -
MAR04091 | malate + NADP+ -> CO2 + NADPH + pyruvate | mitochondria | 1.1.1.38, 1.1.1.40 | ME2 or ME3 | 15989682, 16171388, 1935931, 4407365, 4778267, 7757881, 8106447 Closed in the default model.
MAR04093 | acetyl-CoA + H2O -> acetate + CoA + H+ | cytosol | 3.1.2.1 | ACOT12 | 11322891, 12545200, 16951743, 34392, 6151837, 7696329 Closed in the default model.
MAR04095 | acetyl-CoA + H2O -> acetate + CoA + H+ | mitochondria | 3.1.2.1 | ACOT12 | 11322891, 12545200, 16951743, 34392, 6151837, 7696329 Closed in the default model.
MAR04101 | GTP + OAA -> CO2 + GDP + PEP | cytosol | 4.1.1.32 | PCK1 | 11851336, 14505680, 728402, 8325643, 8645161
MAR04193 | CDP + H+ + PEP -> CTP + pyruvate | cytosol | 2.7.1.40 | PKM or PKLR | 1009117, 7154942 Closed in the default model.
MAR08498 | acetone + H+ + NADPH + O2 -> H2O + hydroxyacetone + NADP+ | cytosol | - | CYP2E1 | - Closed in the default model.
MAR08499 | H+ + hydroxyacetone + NADPH + O2 -> 2 H2O + methylglyoxal + NADP+ | cytosol | - | CYP2E1 | - Closed in the default model.
MAR03853 | GSH + methylglyoxal -> (R)-S-lactoylglutathione | cytosol | 4.4.1.5 | GLO1 or GLOD4 | -
MAR03857 | (R)-S-lactoylglutathione + H2O -> D-lactate + GSH + H+ | cytosol | 3.1.2.6 | HAGH or HAGHL | -
MAR03859 | D-lactate [cytosol] + 2 ferricytochrome C [mitochondria] -> 2 ferrocytochrome C [mitochondria] + 2 H+ [cytosol] + pyruvate [cytosol] | several | 1.1.2.4 | LDHD or CYB5D1 | - Closed in the default model.
MAR08502 | (R)-S-lactoylglutathione + H+ + NADH <-> D-lactaldehyde + GSH + NAD+ | cytosol | 1.1.1.1 | ADHFE1 or ADH6 or ADH1A or ADH7 or ADH1B or ADH5 or ADH4 or ADH1C | -
MAR08504 | D-lactaldehyde + H2O + NAD+ -> D-lactate + 2 H+ + NADH | cytosol | 1.2.1.3 | ALDH3A2 or ALDH2 or ALDH1B1 or ALDH9A1 or ALDH7A1 | - Closed in the default model.
MAR08509 | D-lactaldehyde + H+ + NADPH -> NADP+ + propane-1,2-diol | cytosol | 1.1.1.21, 1.1.1.2 | AKR7A2 or AKR1B1 or AKR1A1 | -
MAR08507 | NAD+ + propane-1,2-diol -> D-lactaldehyde + H+ + NADH | cytosol | - | ADHFE1 or ADH6 or PTGR3 or ADH1A or ADH7 or ADH1B or ADH5 or ADH4 or ADH1C | - Closed in the default model.
MAR08508 | NAD+ + propane-1,2-diol -> H+ + lactaldehyde + NADH | cytosol | - | ADHFE1 or ADH6 or PTGR3 or ADH1A or ADH7 or ADH1B or ADH5 or ADH4 or ADH1C | - Closed in the default model.
MAR03855 | H+ + lactaldehyde + NADPH -> NADP+ + propane-1,2-diol | cytosol | 1.1.1.21 | AKR1B1 or AKR1B10 | - Closed in the default model.
MAR08503 | H2O + lactaldehyde + NAD+ -> 2 H+ + L-lactate + NADH | cytosol | 1.2.1.4, 1.2.1.5 | ALDH3B1 or ALDH3A2 or ALDH3A1 or ALDH3B2 or ALDH9A1 or ALDH7A1 or ALDH1A3 | - Closed in the default model.
MAR08514 | 2 ferricytochrome C [mitochondria] + L-lactate [cytosol] -> 2 ferrocytochrome C [mitochondria] + 2 H+ [cytosol] + pyruvate [cytosol] | several | 1.1.2.4 | LDHD or CYB5D1 | - Closed in the default model.
MAR03854 | H+ + methylglyoxal + NADH -> lactaldehyde + NAD+ | cytosol | 1.1.1.21 | AKR1B1 or AKR1B10 | - Closed in the default model.
MAR08497 | H+ + methylglyoxal + NADPH -> hydroxyacetone + NADP+ | cytosol | 1.1.1.21, 1.1.1.2 | AKR7A2 or AKR1B1 or AKR1A1 | -
MAR08500 | H+ + hydroxyacetone + NADPH -> NADP+ + propane-1,2-diol | cytosol | 1.1.1.21, 1.1.1.2 | AKR7A2 or AKR1B1 or AKR1A1 | -
MAR08501 | H+ + methylglyoxal + NADPH -> D-lactaldehyde + NADP+ | cytosol | 1.1.1.79, 1.1.1.81 | GRHPR | -
MAR08506 | H2O + lactaldehyde + NAD+ -> 2 H+ + L-lactate + NADH | mitochondria | 1.2.1.3 | ALDH3A2 or ALDH2 or ALDH1B1 or ALDH9A1 or ALDH7A1 | - Closed in the default model.
MAR08511 | (R)-S-lactoylglutathione + H2O -> D-lactate + GSH + H+ | mitochondria | 3.1.2.6 | HAGH or HAGHL | -
MAR08516 | DHAP -> methylglyoxal + Pi | cytosol | - | AUH | -
MAR08517 | GAP -> methylglyoxal + Pi | cytosol | 4.2.3.3 | - | - Closed in the default model.

Subsystem: Pyruvate metabolism